Cardiolipin Biosynthesis CL(18:0/16:0/18:1(11Z)/18:1(11Z)) (SMP0027944, PW028821)

Organism: Homo sapiens
Category: Metabolite Pathway / Metabolic

Description:
Cardiolipin (CL) is an important component of the inner mitochondrial membrane where it constitutes about 20% of the total lipid composition. It is essential for the optimal function of numerous enzymes that are involved in mitochondrial energy metabolism. (Wikipedia) Cardiolipin biosynthesis occurs mainly in the mitochondria, but there also exists an alternative synthesis route for CDP-diacylglycerol that takes place in the endoplasmic reticulum. This second route may supplement this pathway. All membrane-localized enzymes are coloured dark green in the image. First, dihydroxyacetone phosphate (or glycerone phosphate) from glycolysis is used by the cytosolic enzyme glycerol-3-phosphate dehydrogenase [NAD(+)] to synthesize sn-glycerol 3-phosphate. Second, the mitochondrial outer membrane enzyme glycerol-3-phosphate acyltransferase esterifies an acyl-group to the sn-1 position of sn-glycerol 3-phosphate to form 1-acyl-sn-glycerol 3-phosphate (lysophosphatidic acid or LPA). Third, the enzyme 1-acyl-sn-glycerol-3-phosphate acyltransferase converts LPA into phosphatidic acid (PA or 1,2-diacyl-sn-glycerol 3-phosphate) by esterifying an acyl-group to the sn-2 position of the glycerol backbone. PA is then transferred to the inner mitochondrial membrane to continue cardiolipin synthesis. Fourth, magnesium-dependent phosphatidate cytidylyltransferase catalyzes the conversion of PA into CDP-diacylglycerol. Fifth, CDP-diacylglycerol--glycerol-3-phosphate 3-phosphatidyltransferase synthesizes phosphatidylglycerophosphate (PGP). Sixth, phosphatidylglycerophosphatase and protein-tyrosine phosphatase dephosphorylates PGP to form phosphatidylglycerol (PG). Last, cardiolipin synthase catalyzes the synthesis of cardiolipin by transferring a phosphatidyl group from a second CDP-diacylglycerol to PG. It requires a divalent metal cation cofactor.

Reactions:
1. NADH + Dihydroxyacetone phosphate + Hydrogen Ion => NAD + Glycerol 3-phosphate; catalysed by Glycerol-3-phosphate dehydrogenase [NAD(+)], cytoplasmic (GPD1)
2. Stearoyl-CoA + Glycerol 3-phosphate => Coenzyme A + LPA(18:0/0:0); catalysed by Glycerol-3-phosphate acyltransferase 1, mitochondrial (GPAM)
3. LPA(18:0/0:0) + Palmityl-CoA => Coenzyme A + PA(18:0/16:0); catalysed by 1-acyl-sn-glycerol-3-phosphate acyltransferase epsilon (AGPAT5)
4. Cytidine triphosphate + PA(18:0/16:0) => Pyrophosphate + CDP-DG(18:0/16:0); catalysed by Phosphatidate cytidylyltransferase 2 (CDS2); EC 2.7.7.41
5. CDP-DG(18:0/16:0) + Glycerol 3-phosphate => Cytidine monophosphate + PGP(18:0/16:0); catalysed by CDP-diacylglycerol--glycerol-3-phosphate 3-phosphatidyltransferase, mitochondrial (PGS1); EC 2.7.8.5
6. Water + PGP(18:0/16:0) => PG(18:0/16:0) + Phosphate; catalysed by Phosphatidylglycerophosphatase and protein-tyrosine phosphatase 1 (PTPMT1)
7. PG(18:0/16:0) + CDP-DG(18:1(11Z)/18:1(11Z)) => Cytidine monophosphate + CL(18:0/16:0/18:1(11Z)/18:1(11Z)); catalysed by Cardiolipin synthase (CRLS1)

Linked pathways:
Glycolysis via Dihydroxyacetone phosphate

Proteins:
Phosphatidate cytidylyltransferase 2 (CDS2, O95674); Cardiolipin synthase (CRLS1, Q9UJA2); CDP-diacylglycerol--glycerol-3-phosphate 3-phosphatidyltransferase, mitochondrial (PGS1, Q32NB8); Glycerol-3-phosphate acyltransferase 1, mitochondrial (GPAM, Q9HCL2); Glycerol-3-phosphate dehydrogenase [NAD(+)], cytoplasmic (GPD1, P21695); Phosphatidylglycerophosphatase and protein-tyrosine phosphatase 1 (PTPMT1, Q8WUK0); 1-acyl-sn-glycerol-3-phosphate acyltransferase epsilon (AGPAT5, Q9NUQ2)

Metabolites:
CDP-DG(18:0/16:0); CDP-DG(18:1(11Z)/18:1(11Z)); CL(18:0/16:0/18:1(11Z)/18:1(11Z)); Coenzyme A; Cytidine monophosphate; Cytidine triphosphate; Dihydroxyacetone phosphate; Glycerol 3-phosphate; Hydrogen Ion; LPA(18:0/0:0); NAD; NADH; PA(18:0/16:0); PG(18:0/16:0); PGP(18:0/16:0); Palmityl-CoA; Phosphate; Pyrophosphate; Stearoyl-CoA; Water

References:
PMID 16678169, PMID 21173190, PMID 22409430, PMID 18238778, PMID 16460752, PMID 24549054, PMID 7772607, PMID 14702039, PMID 17974005